Serinicoccus-marinus (paromita98/RECONSTRUCTION-OF-GENOME-SCALE-METABOLIC-MODEL): 3,8-divinyl-chlorophyllide a biosynthesis II (anaerobic)
Organism: Serinicoccus marinus
3 reactions and 1 gene.

1. Uroporphyrinogen-III carboxy-lyase, EC 4.1.1.37
   4 H+ + UroporphyrinogenIII -> 4 CO2 + CoproporphyrinogenIII  (cytosol)
   Genes: NZ_CP043808_1_1521223_1520195
   KEGG R03197; MetaNetX MNXR105140

2. coproporphyrinogen-III:S-adenosyl-L-methionine oxidoreductase(decarboxylating), EC 1.3.98.3
   2 S-Adenosyl-L-methionine + CoproporphyrinogenIII -> 2 CO2 + 2 L-Methionine + ProtoporphyrinogenIX + 2 5'-Deoxyadenosine  (cytosol)
   KEGG R06895; MetaNetX MNXR96881

3. Uroporphyrinogen I carboxy-lyase, EC 4.1.1.37
   4 H+ + UroporphyrinogenI -> 4 CO2 + CoproporphyrinogenI  (cytosol)
   Genes: NZ_CP043808_1_1521223_1520195
   KEGG R04972; MetaNetX MNXR105141